Organism: Mus musculus
Category: Metabolic
Propagated by homology from PW034799

## Description
A triglyceride (TG, triacylglycerol, TAG, or triacylglyceride) is an ester derived from glycerol and three fatty acids. Triglycerides are the main constituents of body fat in humans and other animals, as well as vegetable fat. They are also present in the blood to enable the bidirectional transference of adipose fat and blood glucose from the liver, and are a major component of human skin oils. (Wikipedia) De novo biosynthesis of triglycerides is also known as the phosphatidic acid pathway, and it is mainly associated with the liver and adipose tissue. All membrane-localized enzymes are coloured dark green in the image. First, dihydroxyacetone phosphate (or glycerone phosphate) from glycolysis is used by the cytosolic enzyme glycerol-3-phosphate dehydrogenase [NAD(+)] to synthesize sn-glycerol 3-phosphate. Second, the mitochondrial outer membrane enzyme glycerol-3-phosphate acyltransferase esterifies an acyl-group to the sn-1 position of sn-glycerol 3-phosphate to form 1-acyl-sn-glycerol 3-phosphate (lysophosphatidic acid or LPA). The next three steps are localized to the endoplasmic reticulum membrane. The enzyme 1-acyl-sn-glycerol-3-phosphate acyltransferase converts LPA into phosphatidic acid (1,2-diacyl-sn-glycerol 3-phosphate) by esterifying an acyl-group to the sn-2 position of the glycerol backbone. Next, magnesium-dependent phosphatidate phosphatase catalyzes the conversion of phosphatidic acid into diacylglycerol. Last, the enzyme diacylglycerol O-acyltransferase synthesizes triacylglycerol from diacylglycerol and a fatty acyl-CoA.

## Reactions among these elements
1. Dihydroxyacetone phosphate + NADH => Glycerol 3-phosphate + NAD; enzyme: Glycerol-3-phosphate dehydrogenase [NAD(+)], cytoplasmic (Gpd1)
2. Eicosanoyl-CoA + Glycerol 3-phosphate => Coenzyme A + LysoPA(20:0/0:0); enzyme: Glycerol-3-phosphate acyltransferase (Gpam)
3. LysoPA(20:0/0:0) + Adrenoyl-CoA => Coenzyme A + PA(20:0/22:4(7Z,10Z,13Z,16Z)); enzyme: 1-Acyl-sn-glycerol-3-phosphate acyltransferase (Agpat2)
4. PA(20:0/22:4(7Z,10Z,13Z,16Z)) + Water => DG(20:0/22:4(7Z,10Z,13Z,16Z)/0:0) + Phosphate; enzyme: Phosphatidate phosphatase (Lpin1)
5. DG(20:0/22:4(7Z,10Z,13Z,16Z)/0:0) + Dihomo-γ-Linolenoyl-CoA => TG(20:0/22:4(7Z,10Z,13Z,16Z)/20:3(8Z,11Z,14Z)) + Coenzyme A; enzyme: Diacylglycerol O-acyltransferase

## Proteins
Glycerol-3-phosphate dehydrogenase [NAD(+)], cytoplasmic (Gpd1, P13707); Glycerol-3-phosphate dehydrogenase [NAD(+)], cytoplasmic (Gpd1, Q5DTS5); Glycerol-3-phosphate acyltransferase; 1-acyl-sn-glycerol-3-phosphate acyltransferase

## Genes in the diagram
Gpam, Agpat1, Lpin1, Dgat1

## Metabolites
Adrenoyl-CoA; Coenzyme A; DG(20:0/22:4(7Z,10Z,13Z,16Z)/0:0); Dihomo-γ-Linolenoyl-CoA; Dihydroxyacetone phosphate; Eicosanoyl-CoA; Glycerol 3-phosphate; Hydrogen Ion; LysoPA(20:0/0:0); NAD; NADH; PA(20:0/22:4(7Z,10Z,13Z,16Z)); Phosphate; TG(20:0/22:4(7Z,10Z,13Z,16Z)/20:3(8Z,11Z,14Z)); Water

Pathway: De Novo Triacylglycerol Biosynthesis TG(20:0/22:4(7Z,10Z,13Z,16Z)/20:3(8Z,11Z,14Z)) (PW142246)